One subsystem of Gut microbiome atlas model msp_0540, a genome-scale metabolic model of [Clostridium] sp. CAG:448 (metagenomic species pangenome msp_0540): 8 reactions.
The model file names no subsystems; reactions are grouped by the subsystem or pathway that their identifiers have in BiGG, VMH, KEGG or MetaCyc, so a group may be only a fragment of its pathway.

reaction | equation | compartment | EC | gene rule | PMID
Glycerol:NAD+ oxidoreductase | NADH + H+ + D-Glyceraldehyde => NAD + Glycerol | cytosol | 1.1.1.1, 1.1.1.2, 1.1.1.21, 1.1.1.72 | - | -
ATP:glycerol 3-phosphotransferase | ATP + Glycerol => ADP + Glycerol-3-phosphate | cytosol | 2.7.1.30 | - | -
acyl-CoA:sn-glycerol-3-phosphate 1-O-acyltransferase | Glycerol-3-phosphate + Acyl-CoA => CoA + 1-Acyl-sn-glycerol 3-phosphate | cytosol | 2.3.1.15 | - | -
1-acylglycerol-3-phosphate O-acyltransferase | 1-Acyl-sn-glycerol 3-phosphate + Acyl-CoA => CoA + 1,2-diacyl-sn-glycerol 3-phosphate | cytosol | 2.3.1.51 | - | -
Glycerol:NADP+ oxidoreductase | NADPH + H+ + D-Glyceraldehyde => NADP + Glycerol | cytosol | 1.1.1.1, 1.1.1.2, 1.1.1.21, 1.1.1.72 | - | -
Glycerol-ester acylhydrolase | H2O + Glyceride => Carboxylic acid + H+ + Glycerol | cytosol | 3.1.1.23, 3.1.1.79 | - | -
ATP:1,2-diacylglycerol 3-phosphotransferase | ATP + 1,2-Diacyl-sn-glycerol => ADP + 1,2-diacyl-sn-glycerol 3-phosphate | cytosol | 2.7.1.107 | - | -
Digalactosyl-diacylglycerol galactohydrolase | H2O + DGDG => Galactose + MGDG | cytosol | 3.2.1.22 | - | -

Subsystem: Glycerolipid metabolism